Pathway: Biosynthesis of cofactors - Corynebacterium kalinowskii (part 2 of 2)
KEGG pathway ckw01240
Organism: Corynebacterium kalinowskii (Prokaryotes > Bacteria > Actinomycetota > Corynebacterium)
Projected from a reference pathway through KEGG orthologs, so not all of it need apply to this organism.

Riboflavin biosynthesis, plants and bacteria, GTP => riboflavin/FMN/FAD (module M00125, partly present)
4. 5-Amino-6-(5'-phospho-D-ribitylamino)uracil => 5-Amino-6-(1-D-ribitylamino)uracil. Reaction R07280. No gene is listed for this step.
5. New starting compound: D-Ribulose 5-phosphate => L-3,4-Dihydroxybutan-2-one 4-phosphate. D-Ribulose 5-phosphate <=> L-3,4-Dihydroxybutan-2-one 4-phosphate + Formate (R07281, EC 4.1.99.12). Catalysed by 3,4-dihydroxy 2-butanone 4-phosphate synthase / GTP cyclohydrolase II: ribBA.
6. 5-Amino-6-(1-D-ribitylamino)uracil + L-3,4-Dihydroxybutan-2-one 4-phosphate => 6,7-Dimethyl-8-(D-ribityl)lumazine. 5-Amino-6-(1-D-ribitylamino)uracil + L-3,4-Dihydroxybutan-2-one 4-phosphate <=> 6,7-Dimethyl-8-(D-ribityl)lumazine + 2 H2O + Orthophosphate (R04457, EC 2.5.1.78). Catalysed by 6,7-dimethyl-8-ribityllumazine synthase: ribH (CKALI_06085).
7. 6,7-Dimethyl-8-(D-ribityl)lumazine => Riboflavin. 2 6,7-Dimethyl-8-(D-ribityl)lumazine <=> Riboflavin + 5-Amino-6-(1-D-ribitylamino)uracil (R00066, EC 2.5.1.9). Catalysed by riboflavin synthase: ribE (CKALI_06095).
8. Riboflavin => FMN. ATP + Riboflavin <=> ADP + FMN (R00549, EC 2.7.1.26). Catalysed by riboflavin kinase / FMN adenylyltransferase: ribF (CKALI_06925).
9. FMN => FAD. ATP + FMN <=> Diphosphate + FAD (R00161, EC 2.7.7.2). Catalysed by riboflavin kinase / FMN adenylyltransferase: ribF.

De novo pyrimidine biosynthesis, glutamine (+ PRPP) => UMP (module M00051, partly present)
1. L-Glutamine => Carbamoyl phosphate. 2 ATP + L-Glutamine + HCO3- + H2O <=> 2 ADP + Orthophosphate + L-Glutamate + Carbamoyl phosphate (R00575, EC 6.3.5.5). Catalysed by carbamoyl-phosphate synthase large subunit: carB (CKALI_06160); carbamoyl-phosphate synthase small subunit: carA2 (CKALI_06165).
2. Carbamoyl phosphate => N-Carbamoyl-L-aspartate. Carbamoyl phosphate + L-Aspartate <=> Orthophosphate + N-Carbamoyl-L-aspartate (R01397, EC 2.1.3.2). Catalysed by aspartate carbamoyltransferase catalytic subunit: pyrB (CKALI_06175).
3. N-Carbamoyl-L-aspartate => (S)-Dihydroorotate. (S)-Dihydroorotate + H2O <=> N-Carbamoyl-L-aspartate (R01993, EC 3.5.2.3). Catalysed by dihydroorotase: pyrC (CKALI_06170).
4. (S)-Dihydroorotate => Orotate. (S)-Dihydroorotate + Quinone <=> Orotate + Hydroquinone (R01868, EC 1.3.5.2). Catalysed by dihydroorotate dehydrogenase: pyrD (CKALI_05780).
5. Orotate + 5-Phospho-alpha-D-ribose 1-diphosphate => Orotidine 5'-phosphate. Orotidine 5'-phosphate + Diphosphate <=> Orotate + 5-Phospho-alpha-D-ribose 1-diphosphate (R01870, EC 2.4.2.10). Catalysed by orotate phosphoribosyltransferase: pyrE (CKALI_01460).
6. Orotidine 5'-phosphate => UMP. Orotidine 5'-phosphate <=> UMP + CO2 (R00965, EC 4.1.1.23). Catalysed by orotidine-5'-phosphate decarboxylase: CKALI_06155.

Menaquinone biosynthesis, chorismate (+ polyprenyl-PP) => menaquinol (module M00116, partly present)
1. Chorismate <=> Isochorismate. Reaction R01717. No gene is listed for this step.
2. Isochorismate => 2-Succinyl-5-enolpyruvyl-6-hydroxy-3-cyclohexene-1-carboxylate. Isochorismate + 2-Oxoglutarate <=> 2-Succinyl-5-enolpyruvyl-6-hydroxy-3-cyclohexene-1-carboxylate + CO2 (R08165, EC 2.2.1.9). Catalysed by 2-succinyl-5-enolpyruvyl-6-hydroxy-3-cyclohexene-1-carboxylate synthase: menD (CKALI_10360).
3. 2-Succinyl-5-enolpyruvyl-6-hydroxy-3-cyclohexene-1-carboxylate => (1R,6R)-6-Hydroxy-2-succinylcyclohexa-2,4-diene-1-carboxylate. Reaction R08166. No gene is listed for this step.
4. (1R,6R)-6-Hydroxy-2-succinylcyclohexa-2,4-diene-1-carboxylate => 2-Succinylbenzoate. 2-Succinylbenzoate + H2O <=> (1R,6R)-6-Hydroxy-2-succinylcyclohexa-2,4-diene-1-carboxylate (R04031, EC 4.2.1.113). Catalysed by o-succinylbenzoate synthase: CKALI_10365.
5. 2-Succinylbenzoate => 2-Succinylbenzoyl-CoA. ATP + 2-Succinylbenzoate + CoA <=> AMP + Diphosphate + 2-Succinylbenzoyl-CoA (R04030, EC 6.2.1.26). Catalysed by o-succinylbenzoate---CoA ligase: menE (CKALI_10385).
6. 2-Succinylbenzoyl-CoA => 1,4-Dihydroxy-2-naphthoyl-CoA. 2-Succinylbenzoyl-CoA <=> 1,4-Dihydroxy-2-naphthoyl-CoA + H2O (R07263, EC 4.1.3.36). Catalysed by naphthoate synthase: menB (CKALI_10375).
7. 1,4-Dihydroxy-2-naphthoyl-CoA => 1,4-Dihydroxy-2-naphthoate. Reaction R07262. No gene is listed for this step.
8. 1,4-Dihydroxy-2-naphthoate + all-trans-Polyprenyl diphosphate => Demethylmenaquinol. all-trans-Polyprenyl diphosphate + 1,4-Dihydroxy-2-naphthoate <=> Demethylmenaquinol + Diphosphate + CO2 (R10757, EC 2.5.1.74). Catalysed by 1,4-dihydroxy-2-naphthoate polyprenyltransferase: menA (CKALI_10395).
9. Demethylmenaquinol => Menaquinol. Demethylmenaquinol + S-Adenosyl-L-methionine <=> Menaquinol + S-Adenosyl-L-homocysteine (R09736, EC 2.1.1.163). Catalysed by demethylmenaquinone methyltransferase / 2-methoxy-6-polyprenyl-1,4-benzoquinol methylase: ubiE3 (CKALI_10345).

Thiamine biosynthesis, prokaryotes, AIR (+ DXP/glycine) => TMP/TPP (module M00895, partly present)
1. Sulfur-carrier protein => Adenylyl-[sulfur-carrier protein]. Reaction R07459. No gene is listed for this step.
2. Adenylyl-[sulfur-carrier protein] => Thiocarboxy-[sulfur-carrier protein]. Reaction R07461. No gene is listed for this step.
3. New starting compound: Glycine => Iminoglycine. Glycine + Oxygen <=> Iminoglycine + Hydrogen peroxide (R07463, EC 1.4.3.19). Catalysed by glycine oxidase: hcnC (CKALI_12015).
4. 1-Deoxy-D-xylulose 5-phosphate + Iminoglycine + Thiocarboxy-[sulfur-carrier protein] => 2-[(2R,5Z)-2-Carboxy-4-methylthiazol-5(2H)-ylidene]ethyl phosphate. 1-Deoxy-D-xylulose 5-phosphate + Iminoglycine + Thiocarboxy-[sulfur-carrier protein] <=> 2-[(2R,5Z)-2-Carboxy-4-methylthiazol-5(2H)-ylidene]ethyl phosphate + Sulfur-carrier protein + 2 H2O (R10247, EC 2.8.1.10). Catalysed by thiazole synthase: thiG (CKALI_12025).
5. 2-[(2R,5Z)-2-Carboxy-4-methylthiazol-5(2H)-ylidene]ethyl phosphate => 2-(2-Carboxy-4-methylthiazol-5-yl)ethyl phosphate. Reaction R09977. No gene is listed for this step.
6. New starting compound: Aminoimidazole ribotide => 4-Amino-2-methyl-5-(phosphooxymethyl)pyrimidine. Aminoimidazole ribotide + S-Adenosyl-L-methionine <=> 4-Amino-2-methyl-5-(phosphooxymethyl)pyrimidine + 5'-Deoxyadenosine + L-Methionine + Formate + CO (R03472, EC 4.1.99.17). Catalysed by phosphomethylpyrimidine synthase: thiC (CKALI_04635).
7. 4-Amino-2-methyl-5-(phosphooxymethyl)pyrimidine => 4-Amino-5-hydroxymethyl-2-methylpyrimidine diphosphate. ATP + 4-Amino-2-methyl-5-(phosphooxymethyl)pyrimidine <=> ADP + 4-Amino-5-hydroxymethyl-2-methylpyrimidine diphosphate (R04509, EC 2.7.4.7). Catalysed by hydroxymethylpyrimidine kinase / phosphomethylpyrimidine kinase / thiamine-phosphate diphosphorylase: thiD (CKALI_05440).
8. 4-Amino-5-hydroxymethyl-2-methylpyrimidine diphosphate + 2-(2-Carboxy-4-methylthiazol-5-yl)ethyl phosphate => Thiamin monophosphate. 4-Amino-5-hydroxymethyl-2-methylpyrimidine diphosphate + 2-(2-Carboxy-4-methylthiazol-5-yl)ethyl phosphate <=> Thiamin monophosphate + Diphosphate + CO2 (R10712, EC 2.5.1.3). Catalysed by thiamine-phosphate pyrophosphorylase: thiE (CKALI_12010); hydroxymethylpyrimidine kinase / phosphomethylpyrimidine kinase / thiamine-phosphate diphosphorylase: thiD.
9. Thiamin monophosphate => Thiamin diphosphate. ATP + Thiamin monophosphate <=> ADP + Thiamin diphosphate (R00617, EC 2.7.4.16). Catalysed by thiamine-monophosphate kinase: thiL (CKALI_04960).

Molybdenum cofactor biosynthesis, GTP => molybdenum cofactor (module M00880, partly present)
1. GTP => (8S)-3',8-Cyclo-7,8-dihydroguanosine 5'-triphosphate. GTP + S-Adenosyl-L-methionine + Reduced acceptor <=> (8S)-3',8-Cyclo-7,8-dihydroguanosine 5'-triphosphate + 5'-Deoxyadenosine + L-Methionine + Acceptor (R09394, EC 4.1.99.22). Catalysed by GTP 3',8-cyclase: moaA (CKALI_02395).
2. (8S)-3',8-Cyclo-7,8-dihydroguanosine 5'-triphosphate => Precursor Z. (8S)-3',8-Cyclo-7,8-dihydroguanosine 5'-triphosphate + H2O <=> Precursor Z + Diphosphate (R11372, EC 4.6.1.17). Catalysed by cyclic pyranopterin monophosphate synthase: moaC2 (CKALI_02375).
3. Precursor Z => Molybdopterin. Precursor Z + 2 Thiocarboxy-[sulfur-carrier protein] <=> Molybdopterin + 2 Sulfur-carrier protein (R09395, EC 2.8.1.12). Catalysed by molybdopterin synthase catalytic subunit: moaE1 (CKALI_02385).
4. Molybdopterin => Adenylated molybdopterin. Reaction R09726. No gene is listed for this step.
5. Adenylated molybdopterin => Molybdoenzyme molybdenum cofactor. Adenylated molybdopterin + Molybdate <=> Molybdoenzyme molybdenum cofactor + AMP + H2O (R09735, EC 2.10.1.1). Catalysed by molybdopterin molybdotransferase: moeA1 (CKALI_02380), moeA2 (CKALI_08330).

Pyrimidine ribonucleotide biosynthesis, UMP => UDP/UTP,CDP/CTP (module M00052, partly present)
1. UMP <=> UDP. ATP + UMP <=> ADP + UDP (R00158, EC 2.7.4.22). Catalysed by uridylate kinase: pyrH (CKALI_07125).
2. UDP <=> UTP. ATP + UDP <=> ADP + UTP (R00156, EC 2.7.4.6). Catalysed by nucleoside-diphosphate kinase: ndk.
3. UTP => CTP. Reaction R00571 or R00573. No gene is listed for this step.
4. CTP <=> CDP. ATP + CDP <=> ADP + CTP (R00570, EC 2.7.4.6). Catalysed by nucleoside-diphosphate kinase: ndk.

Pantothenate biosynthesis, valine/L-aspartate => pantothenate (module M00119, partly present)
1. L-Valine <=> 3-Methyl-2-oxobutanoic acid. L-Valine + 2-Oxoglutarate <=> 3-Methyl-2-oxobutanoic acid + L-Glutamate (R01214, EC 2.6.1.42). Catalysed by branched-chain amino acid aminotransferase: ilvE (CKALI_04010).
2. 3-Methyl-2-oxobutanoic acid => 2-Dehydropantoate. 5,10-Methylenetetrahydrofolate + 3-Methyl-2-oxobutanoic acid + H2O <=> Tetrahydrofolate + 2-Dehydropantoate (R01226, EC 2.1.2.11). Catalysed by 3-methyl-2-oxobutanoate hydroxymethyltransferase: panB (CKALI_09530).
3. 2-Dehydropantoate => (R)-Pantoate. Reaction R02472. No gene is listed for this step.
4. New starting compound: L-Aspartate => beta-Alanine. Reaction R00489. No gene is listed for this step.
5. (R)-Pantoate + beta-Alanine => Pantothenate. ATP + (R)-Pantoate + beta-Alanine <=> AMP + Diphosphate + Pantothenate (R02473, EC 6.3.2.1). Catalysed by pantoate--beta-alanine ligase: panC (CKALI_09525).

Further reactions
  Cobalt-sirohydrochlorin => Cobalt-factor III. Cobalt-sirohydrochlorin + S-Adenosyl-L-methionine <=> Cobalt-factor III + S-Adenosyl-L-homocysteine (R05808, EC 2.1.1.151). Catalysed by precorrin-2 C20-methyltransferase / precorrin-3B C17-methyltransferase: cobJ.
  Cobalt-precorrin 4 => Cobalt-precorrin 5A. Cobalt-precorrin 4 + S-Adenosyl-L-methionine <=> Cobalt-precorrin 5A + S-Adenosyl-L-homocysteine (R05810, EC 2.1.1.271). Catalysed by precorrin-4/cobalt-precorrin-4 C11-methyltransferase: cobM.
  Cobalt-precorrin 6 => Cobalt-dihydro-precorrin 6. Cobalt-precorrin 6 + NADH + H+ <=> Cobalt-dihydro-precorrin 6 + NAD+ (R05812, EC 1.3.1.106). Catalysed by precorrin-6A/cobalt-precorrin-6A reductase: cobK.
  Cobalt-dihydro-precorrin 6 => Cobalt-precorrin 7. Cobalt-dihydro-precorrin 6 + S-Adenosyl-L-methionine <=> Cobalt-precorrin 7 + S-Adenosyl-L-homocysteine + CO2 (R07774, EC 2.1.1.196). Catalysed by precorrin-6B C5,15-methyltransferase / cobalt-precorrin-6B C5,C15-methyltransferase: cobL.
  Cobalt-precorrin 7 => Cobalt-precorrin 8. Cobalt-precorrin 7 + S-Adenosyl-L-methionine <=> Cobalt-precorrin 8 + S-Adenosyl-L-homocysteine (R07775, EC 2.1.1.289). Catalysed by precorrin-6B C5,15-methyltransferase / cobalt-precorrin-6B C5,C15-methyltransferase: cobL.
  Cobalt-precorrin 8 <=> Cobyrinate (R05814, EC 5.4.99.60). Catalysed by precorrin-8X/cobalt-precorrin-8 methylmutase: cobH.
  Cobyrinate => Cob(II)yrinate a,c diamide. Cobyrinate + 2 L-Glutamine + 2 ATP + 2 H2O <=> Cob(II)yrinate a,c diamide + 2 L-Glutamate + 2 ADP + 2 Orthophosphate (R05815, EC 6.3.5.11). Catalysed by cobyrinic acid a,c-diamide synthase: cobB2.
  3-Ketoglutaryl-[acp] methyl ester => 3-Hydroxyglutaryl-[acp] methyl ester. 3-Ketoglutaryl-[acp] methyl ester + NADPH + H+ <=> 3-Hydroxyglutaryl-[acp] methyl ester + NADP+ (R10116, EC 1.1.1.100). Catalysed by 3-oxoacyl-[acyl-carrier protein] reductase: fabG3 (CKALI_07200).
  3-Ketopimeloyl-[acp] methyl ester => 3-Hydroxypimeloyl-[acp] methyl ester. 3-Ketopimeloyl-[acp] methyl ester + NADPH + H+ <=> 3-Hydroxypimeloyl-[acp] methyl ester + NADP+ (R10120, EC 1.1.1.100). Catalysed by 3-oxoacyl-[acyl-carrier protein] reductase: fabG3.
  2-Methoxy-6-all-trans-polyprenyl-1,4-benzoquinol => 5-Methoxy-2-methyl-3-(all-trans-polyprenyl)benzene-1,4-diol. S-Adenosyl-L-methionine + 2-Methoxy-6-all-trans-polyprenyl-1,4-benzoquinol <=> S-Adenosyl-L-homocysteine + 5-Methoxy-2-methyl-3-(all-trans-polyprenyl)benzene-1,4-diol (R09737, EC 2.1.1.201). Catalysed by demethylmenaquinone methyltransferase / 2-methoxy-6-polyprenyl-1,4-benzoquinol methylase: ubiE3.
  D-Fructose 6-phosphate => D-Mannose 6-phosphate. D-Mannose 6-phosphate <=> D-Fructose 6-phosphate (R00772, EC 5.3.1.8). Catalysed by mannose-6-phosphate isomerase: manA (CKALI_09180).
  D-Mannose 1-phosphate => GDP-mannose. GTP + D-Mannose 1-phosphate <=> Diphosphate + GDP-mannose (R00885, EC 2.7.7.13). Catalysed by mannose-1-phosphate guanylyltransferase: hddC (CKALI_09210).
  D-Glucose 1-phosphate => UDP-glucose. UTP + D-Glucose 1-phosphate <=> Diphosphate + UDP-glucose (R00289, EC 2.7.7.9). Catalysed by UTP--glucose-1-phosphate uridylyltransferase: gtaB (CKALI_08335).
  UDP-glucose => UDP-glucuronate. UDP-glucose + H2O + 2 NAD+ <=> UDP-glucuronate + 2 NADH + 2 H+ (R00286, EC 1.1.1.22). Catalysed by UDPglucose 6-dehydrogenase: ywqF (CKALI_01315).
  2-Oxo-3-hydroxy-4-phosphobutanoate <=> O-Phospho-4-hydroxy-L-threonine. O-Phospho-4-hydroxy-L-threonine + 2-Oxoglutarate <=> 2-Oxo-3-hydroxy-4-phosphobutanoate + L-Glutamate (R05085, EC 2.6.1.52). Catalysed by phosphoserine aminotransferase: serC (CKALI_08710).
  Pimelate => Pimeloyl-CoA. ATP + Pimelate + CoA <=> AMP + Diphosphate + Pimeloyl-CoA (R03209, EC 6.2.1.14). Catalysed by 6-carboxyhexanoate--CoA ligase: bioW (CKALI_03420).
  8-Amino-7-(carboxyamino)nonanoate => Dethiobiotin. 8-Amino-7-(carboxyamino)nonanoate + ATP <=> Dethiobiotin + ADP + Orthophosphate (R12934, EC 6.3.3.3). Catalysed by dethiobiotin synthetase: bioD.
  Fe-coproporphyrin III => Heme. Fe-coproporphyrin III + 2 S-Adenosyl-L-methionine <=> Heme + 2 CO2 + 2 5'-Deoxyadenosine + 2 L-Methionine (R12002, EC 1.3.98.6). Catalysed by AdoMet-dependent heme synthase: albA (CKALI_02890).
  D-Ribose 5-phosphate + D-Glyceraldehyde 3-phosphate + L-Glutamine => Pyridoxal phosphate. D-Ribose 5-phosphate + D-Glyceraldehyde 3-phosphate + L-Glutamine <=> Pyridoxal phosphate + L-Glutamate + 3 H2O + Orthophosphate (R10089, EC 4.3.3.6). Catalysed by pyridoxal 5'-phosphate synthase pdxS subunit: pdxS (CKALI_06405); pyridoxal 5'-phosphate synthase pdxT subunit: pdxT (CKALI_06390).
  Chorismate => 4-Amino-4-deoxychorismate. Chorismate + L-Glutamine <=> 4-Amino-4-deoxychorismate + L-Glutamate (R01716, EC 2.6.1.85). Catalysed by para-aminobenzoate synthetase: pabB (CKALI_08735).
  4-Amino-4-deoxychorismate => 4-Aminobenzoate. 4-Amino-4-deoxychorismate <=> 4-Aminobenzoate + Pyruvate (R05553, EC 4.1.3.38). Catalysed by 4-amino-4-deoxychorismate lyase: dat (CKALI_02120).
  Heme => Heme O. Heme + H2O + trans,trans-Farnesyl diphosphate <=> Heme O + Diphosphate (R07411, EC 2.5.1.141). Catalysed by heme o synthase: ctaB (CKALI_06005).
  Heme O => Heme A. Heme O + H2O + 2 Acceptor <=> Heme A + 2 Reduced acceptor (R07412, EC 1.17.99.9). Catalysed by heme a synthase: ctaA (CKALI_05995).
  GTP => 7,8-Dihydroneopterin 3'-triphosphate. GTP + H2O <=> 7,8-Dihydroneopterin 3'-triphosphate + Formate (R00424, EC 3.5.4.16). Catalysed by GTP cyclohydrolase IA: folE.
  4-Methyl-5-(2-phosphooxyethyl)thiazole + 4-Amino-5-hydroxymethyl-2-methylpyrimidine diphosphate => Thiamin monophosphate. 4-Amino-5-hydroxymethyl-2-methylpyrimidine diphosphate + 4-Methyl-5-(2-phosphooxyethyl)thiazole <=> Diphosphate + Thiamin monophosphate (R03223, EC 2.5.1.3). Catalysed by thiamine-phosphate pyrophosphorylase: thiE; hydroxymethylpyrimidine kinase / phosphomethylpyrimidine kinase / thiamine-phosphate diphosphorylase: thiD.
  NAD+ => NADP+. ATP + NAD+ <=> ADP + NADP+ (R00104, EC 2.7.1.23). Catalysed by NAD+ kinase: ppnK (CKALI_05265).
  Dihydrofolate <=> Folate. Dihydrofolate + NAD+ <=> Folate + NADH + H+ (R02235, EC 1.5.1.3). Catalysed by dihydrofolate reductase: folA.
  Folate => Tetrahydrofolate. Tetrahydrofolate + 2 NAD+ <=> Folate + 2 NADH + 2 H+ (R00937, EC 1.5.1.3). Catalysed by dihydrofolate reductase: folA.
  Tetrahydrofolate <=> THF-L-glutamate. ATP + Tetrahydrofolate + L-Glutamate <=> ADP + Orthophosphate + THF-L-glutamate (R00942, EC 6.3.2.17). Catalysed by dihydrofolate synthase / folylpolyglutamate synthase: fgs.
  Folate => Tetrahydrofolate. Tetrahydrofolate + 2 NADP+ <=> Folate + 2 NADPH + 2 H+ (R00940, EC 1.5.1.3). Catalysed by dihydrofolate reductase: folA.
  Dihydrofolate <=> Folate. Dihydrofolate + NADP+ <=> Folate + NADPH + H+ (R02236, EC 1.5.1.3). Catalysed by dihydrofolate reductase: folA.
  4-Amino-5-hydroxymethyl-2-methylpyrimidine => 4-Amino-2-methyl-5-(phosphooxymethyl)pyrimidine. ATP + 4-Amino-5-hydroxymethyl-2-methylpyrimidine <=> ADP + 4-Amino-2-methyl-5-(phosphooxymethyl)pyrimidine (R03471, EC 2.7.1.49). Catalysed by hydroxymethylpyrimidine kinase / phosphomethylpyrimidine kinase / thiamine-phosphate diphosphorylase: thiD.
  Enzyme N6-(dihydrolipoyl)lysine <=> Enzyme N6-(lipoyl)lysine. Enzyme N6-(dihydrolipoyl)lysine + NAD+ <=> Enzyme N6-(lipoyl)lysine + NADH + H+ (R07618, EC 1.8.1.4). Catalysed by dihydrolipoyl dehydrogenase: lpd (CKALI_10660).
  L-Methionine => S-Adenosyl-L-methionine. Orthophosphate + Diphosphate + S-Adenosyl-L-methionine <=> ATP + L-Methionine + H2O (R00177, EC 2.5.1.6). Catalysed by S-adenosylmethionine synthetase: metK (CKALI_06130).
  Nicotinamide => Nicotinate. Nicotinamide + H2O <=> Nicotinate + Ammonia (R01268, EC 3.5.1.19). Catalysed by nicotinamidase/pyrazinamidase: CKALI_02780.
  Nicotinate => Nicotinate D-ribonucleotide. Nicotinate D-ribonucleotide + Diphosphate + ADP + Orthophosphate <=> Nicotinate + 5-Phospho-alpha-D-ribose 1-diphosphate + ATP + H2O + H+ (R01724, EC 6.3.4.21). Catalysed by nicotinate phosphoribosyltransferase: pncB1 (CKALI_02565).
  Cob(I)alamin => Cobamide coenzyme. ATP + Cob(I)alamin <=> Triphosphate + Cobamide coenzyme (R01492, EC 2.5.1.17). Catalysed by cob(I)alamin adenosyltransferase: CKALI_02275; cob(I)alamin adenosyltransferase: cobO.
  L-Cysteine => [Enzyme]-S-sulfanylcysteine. [Enzyme]-cysteine + L-Cysteine <=> [Enzyme]-S-sulfanylcysteine + L-Alanine (R07460, EC 2.8.1.7). Catalysed by cysteine desulfurase: iscS2 (CKALI_04610).
  7,8-Dihydrobiopterin => Tetrahydrobiopterin. Tetrahydrobiopterin + NADP+ <=> 7,8-Dihydrobiopterin + NADPH + H+ (R11765, EC 1.5.1.3). Catalysed by dihydrofolate reductase: folA.
  THF-polyglutamate <=> THF-polyglutamate. ATP + THF-polyglutamate(n) + L-Glutamate <=> ADP + Orthophosphate + THF-polyglutamate(n+1) (R04241, EC 6.3.2.17). Catalysed by dihydrofolate synthase / folylpolyglutamate synthase: fgs.

Modules complete in this genome
  Tetrahydrofolate biosynthesis, GTP => THF (M00126)
  Adenine ribonucleotide biosynthesis, IMP => ADP,ATP (M00049)
  C1-unit interconversion, prokaryotes (M00140)
  NAD biosynthesis, aspartate => quinolinate => NAD (M00115)
  Coenzyme A biosynthesis, pantothenate => CoA (M00120)
  Cobalamin biosynthesis, cobyrinate a,c-diamide => cobalamin (M00122)
  Biotin biosynthesis, pimeloyl-ACP/CoA => biotin (M00123)
  Biotin biosynthesis, BioW pathway, pimelate => pimeloyl-CoA => biotin (M00577)
  Lipoic acid biosynthesis, plants and bacteria, octanoyl-ACP => dihydrolipoyl-E2/H (M00881)
  Heme biosynthesis, bacteria, glutamyl-tRNA => coproporphyrin III => heme (M00926)
  Pyridoxal phosphate biosynthesis, R5P + glyceraldehyde-3P + glutamine => pyridoxal-P (M00916)
